TCA cycle IV (2-oxoglutarate decarboxylase) in Pseudomonas putida KT2440
Subsystem of RA7 (SystemsBioinformatics/pub-data), a genome-scale metabolic model of Pseudomonas putida KT2440. It holds 10 reactions and 15 genes.

1. citrate synthase; (CITSYN-RXN), EC 2.3.3.16, 2.3.3.1
   acetyl-CoA + oxaloacetate + H2O => citrate + CoA + H+  (system)
   Genes: PP_4194

2. aconitase;citrate hydro-lyase (cis-aconitate-forming);aconitate hydratase;citrate dehydratase;Cytoplasmic aconitate hydratase (ACONITATEDEHYDR-RXN)
   citrate <=> cis-aconitate + H2O  (system)
   Genes: PP_2112 or PP_2336 or PP_2339

3. aconitate hydratase;D-threo-isocitrate hydro-lyase (cis-aconitate-forming);aconitase (ACONITATEHYDR-RXN)
   cis-aconitate + H2O <=> D-threo-isocitrate  (system)
   Genes: PP_2112 or PP_2336 or PP_2339

4. isocitrate lyase (ISOCIT-CLEAV-RXN), EC 4.1.3.1
   D-threo-isocitrate <=> glyoxylate + succinate  (system)
   Genes: PP_4116

5. malate synthase A;malate synthase G (MALSYN-RXN), EC 2.3.3.9
   acetyl-CoA + glyoxylate + H2O => CoA + (S)-malate + H+  (system)
   Genes: PP_0356

6. malate dehydrogenase;malate dehydrogenase (NAD);malate dehydrogenase (NAD-linked) (MALATE-DEH-RXN), EC 1.1.1.37
   (S)-malate + NAD+ <=> NADH + oxaloacetate + H+  (system)
   Genes: PP_0654

7. fumarase;fumarase B;fumarate hydratase;fumarase C;;fumarase A (FUMHYDR-RXN), EC 4.2.1.2
   (S)-malate <=> fumarate + H2O  (system)
   Genes: PP_0897 or PP_0944 or PP_1755

8. isocitrate dehydrogenase;NADP-dependent isocitrate dehydrogenase;NADP+-dependent isocitrate dehydrogenase (ISOCITDEH-RXN), EC 1.1.1.42
   NADP+ + D-threo-isocitrate <=> 2-oxoglutarate + CO2 + NADPH  (system)
   Genes: PP_4012

9. 2-oxoglutarate decarboxylase (RXN-7774), EC 4.1.1.71
   2-oxoglutarate + H+ => CO2 + succinate semialdehyde  (system)
   Genes: PP_1157 or PP_3365

10. succinate semialdehyde dehydrogenase;succinate-semialdehyde dehydrogenase (NADP+);NADP+-dependent succinate-semialdehyde dehydrogenase (SUCCSEMIALDDEHYDROG-RXN), EC 1.2.1.79
   NADP+ + succinate semialdehyde + H2O => NADPH + 2 H+ + succinate  (system)
   Genes: PP_2488 or PP_4422